glutathione-mediated detoxification I in an organism or community that the file does not name
Subsystem of L_lactis_NZ9000 (DriesClose/Validation-PaRMMoSaHN), a genome-scale metabolic model of an organism or community that the file does not name. It holds 7 reactions and 3 genes.

1. L-Cysteine hydrogen-sulfide-lyase (deaminating; pyruvate-forming), EC 4.4.1.1, 4.2.1.15
   H2O + L-Cysteine => H+ + Pyruvate + NH3 + H2S  (cytosol)
   Genes: KDHFCO_00490 or KDHFCO_09215 or KDHFCO_11355

2. L-Cystine L-Cysteine-lyase (deaminating), EC 4.4.1.1, 4.2.1.15
   H2O + L-Cystine <=> Pyruvate + NH3 + Thiocysteine  (cytosol)
   Genes: KDHFCO_00490 or KDHFCO_09215 or KDHFCO_11355

3. Cystathionine L-homocysteine-lyase (deaminating), EC 4.4.1.13, 4.4.1.6, 4.4.1.8
   H2O + Cystathionine => Pyruvate + NH3 + Homocysteine  (cytosol)
   Genes: KDHFCO_00490 or KDHFCO_09215

4. Selenocystathionine L-homocysteine-lyase (deaminating), EC 4.4.1.13, 4.4.1.6, 4.4.1.8
   H2O + Selenocystathionine => Pyruvate + NH3 + Selenohomocysteine  (cytosol)
   Genes: KDHFCO_00490 or KDHFCO_09215

5. S-Alkyl-L-cysteine alkylthiol-lyase (deaminating), EC 4.4.1.13, 4.4.1.6, 4.4.1.8
   H2O + H+ + S-Alkyl-L-cysteine => Pyruvate + NH3 + Alkyl thiol  (cytosol)
   Genes: KDHFCO_00490 or KDHFCO_09215

6. RS-CH2-CH(NH3+)COO- thiol-lyase (deaminating), EC 4.4.1.13, 4.4.1.6, 4.4.1.8
   H2O + H+ + S-Aryl-L-cysteine => Pyruvate + NH3 + RSH  (cytosol)
   Genes: KDHFCO_00490 or KDHFCO_09215

7. L-cystathionine L-homocysteine-lyase (deaminating; pyruvate-forming), EC 4.4.1.13, 4.4.1.6, 4.4.1.8
   H2O + (2R)-2-azaniumyl-4-{[(2R)-2-azaniumyl-2-carboxylatoethyl]sulfanyl}butanoate => Pyruvate + NH3 + Homocysteine  (cytosol)
   Genes: KDHFCO_00490 or KDHFCO_09215

Genes: KDHFCO_00490, KDHFCO_09215, KDHFCO_11355